Path2Models BMID000000141385: Reactions with no subsystem
Organism: Campylobacter fetus subsp. fetus (strain 82-40)
18 reactions and 28 genes.

1. succinate:acceptor oxidoreductase, EC 1.3.99.1
   AH2 + fumarate(2-) ⇌ succinate(2-) + an oxidized electron acceptor  (intracellular)
   Genes: CFF8240_0414 or CFF8240_0415 or CFF8240_0416

2. O3-acetyl-L-serine:thiosulfate 2-amino-2-carboxyethyltransferase (reducing, L-cysteine-forming), EC 2.5.1.47, 2.5.1.49, 4.2.99.8
   H(+) + thioredoxin + trioxidosulfanidosulfate(1-) + O-acetyl-L-serine zwitterion ⇌ thioredoxin disulfide + acetate + L-cysteine zwitterion + HSO(3)(-)  (intracellular)
   Genes: CFF8240_0922 or CFF8240_0919

3. citrate oxaloacetate-lyase (forming acetate from the pro-S carboxymethyl group of citrate), EC 4.1.3.6
   citrate ⇌ acetate + oxaloacetate  (intracellular)
   Genes: CFF8240_0178

4. 2-Acetolactate pyruvate-lyase (carboxylating), EC 2.2.1.6
   pyruvate + 2-Hydroxyethyl-ThPP ⇌ H(+) + 2-acetyllactate + Thiamine diphosphate  (intracellular)
   Genes: CFF8240_0816 or CFF8240_0817

5. methanol:hydrogen-peroxide oxidoreductase, EC 1.11.1.21, 1.11.1.6, 1.11.1.7
   2 H2O + formaldehyde ⇌ methanol + hydrogen peroxide  (intracellular)
   Genes: CFF8240_1057

6. R07462, EC 2.7.7.73
   C15814 ⇌ C15815  (intracellular)
   Genes: CFF8240_0074

7. R07465
   2-iminoacetate + C15815 + L-tyrosine zwitterion ⇌ 4-methyl-5-(2-phosphonatooxyethyl)thiazole(2-)  (intracellular)
   Genes: CFF8240_0075

8. R07464
   4-methyl-5-(2-phosphonatooxyethyl)thiazole(2-) ⇌ C15815 + 1-deoxy-D-xylulose 5-phosphate(2-) + L-tyrosine zwitterion  (intracellular)
   Genes: CFF8240_0075 or CFF8240_0076

9. citrate hydroxymutase, EC 4.2.1.3
   isocitrate(3-) ⇌ citrate  (intracellular)
   Genes: CFF8240_0997

10. 2-oxoglutarate:[dihydrolipoyllysine-residue succinyltransferase]-lipoyllysine 2-oxidoreductase (decarboxylating, acceptor-succinylating), EC 1.2.4.2
   2 H(+) + 2-oxoglutarate + Enzyme N6-(lipoyl)lysine ⇌ CO(2) + [Dihydrolipoyllysine-residue succinyltransferase] S-succinyldihydrolipoyllysine  (intracellular)
   Genes: CFF8240_0906 or CFF8240_0907 or CFF8240_0908 or CFF8240_0909

11. 2-Oxoglutarate dehydrogenase complex, EC 1.2.1.52, 1.2.4.2, 1.8.1.4, 2.3.1.61
   CoA + 2-oxoglutarate + NAD(+) ⇌ NADH(2-) + CO(2) + succinyl-CoA(5-)  (intracellular)
   Genes: CFF8240_0906 or CFF8240_0907 or CFF8240_0908 or CFF8240_0909

12. R09094
   H(+) + formate ⇌ CO(2) + H2  (intracellular)
   Genes: CFF8240_1483 or CFF8240_1540 or CFF8240_1541

13. RXN-13158.c, EC 1.1.1.85
   NAD(+) + (2R,3S)-3-isopropylmalate(2-) ⇌ NADH(2-) + CO(2) + 4-methyl-2-oxopentanoate  (intracellular)
   Genes: CFF8240_1020

14. L-Histidinol:NAD+ oxidoreductase, EC 1.1.1.23
   3 H(+) + 2 NADH(2-) + L-histidine zwitterion ⇌ L-histidinol(1+) + H2O + 2 NAD(+)  (intracellular)
   Genes: CFF8240_0519

15. 3-isopropylmalate dehydratase, EC 4.2.1.33
   (2S)-2-isopropylmalate(2-) ⇌ (2R,3S)-3-isopropylmalate(2-)  (intracellular)
   Genes: CFF8240_0195 or CFF8240_1021

16. BIOMASS_REACTION
   glycine + L-tyrosine zwitterion + L-aspartate(1-) + L-lysinium(1+) + L-threonine zwitterion + L-isoleucine zwitterion + L-leucine zwitterion + L-valine zwitterion + L-argininium(1+) + L-asparagine zwitterion + glutamate(1-) + L-glutamine zwitterion + L-proline + L-histidine zwitterion + L-alanine zwitterion + L-serine + L-cysteine zwitterion + L-methionine zwitterion + L-phenylalanine + L-tryptophan zwitterion + AMP + GMP(3-) + CMP + UMP(2-) + dAMP + dGMP(2-) + dCMP(2-) + dTMP + glycogen + ATP → ADP + phosphate + biomass  (biomass)

17. biotin-carboxyl-carrier-protein:carbon-dioxide ligase (ADP-forming), EC 6.3.4.14
   ATP + bicarbonate + Holo-[carboxylase] ⇌ Carboxybiotin-carboxyl-carrier protein + ADP + phosphate  (intracellular)
   Genes: CFF8240_1564 or CFF8240_0251 or CFF8240_1364 or CFF8240_1565

18. Acetyl-CoA:carbon-dioxide ligase (ADP-forming), EC 6.4.1.2
   acetyl-CoA(4-) + Carboxybiotin-carboxyl-carrier protein ⇌ malonyl-CoA(5-) + Holo-[carboxylase]  (intracellular)
   Genes: CFF8240_0251 or CFF8240_1364 or CFF8240_1564 or CFF8240_1565